# Homologous recombination - Buchnera aphidicola (Cinara tujafilina)
KEGG pathway baj03440
Organism: Buchnera aphidicola (Cinara tujafilina) (Prokaryotes > Bacteria > Enterobacteria > Buchnera)
The steps and any description are KEGG's general ones. This genome's genes are matched to them by orthology.
Only part of this genome's gene assignments is listed here.
Class: Genetic Information Processing > Replication and repair

Homologous recombination (HR) is essential for the accurate repair of DNA double-strand breaks (DSBs), potentially lethal lesions. HR takes place in the late S-G2 phase of the cell cycle and involves the generation of a single-stranded region of DNA, followed by strand invasion, formation of a Holliday junction, DNA synthesis using the intact strand as a template, branch migration and resolution. It is investigated that RecA/Rad51 family proteins play a central role. The breast cancer susceptibility protein Brca2 and the RecQ helicase BLM (Bloom syndrome mutated) are tumor suppressors that maintain genome integrity, at least in part, through HR.

[Genes]
pnp (BCTU_242): polyribonucleotide nucleotidyltransferase [K00962; EC 2.7.7.8]
dnaB (BCTU_370): replicative DNA helicase [K02314; EC 5.6.2.3]
dnaC (BCTU_013): DNA replication protein DnaC [K02315]
dnaG (BCTU_034): DNA primase [K02316; EC 2.7.7.101]
dnaE (BCTU_151): DNA polymerase III, alpha subunit [K02337; EC 2.7.7.7]
dnaN (BCTU_003): DNA polymerase III, beta subunit [K02338; EC 2.7.7.7]
holB (BCTU_231): DNA polymerase III, delta subunit [K02341; EC 2.7.7.7]
dnaQ (BCTU_161): DNA polymerase III, epsilon subunit [K02342; EC 2.7.7.7]
dnaX (BCTU_311): DNA polymerase III gamma and tau subunits [K02343; EC 2.7.7.7]
ssb (BCTU_368): single-strand DNA-binding protein [K03111]
recC (BCTU_296): exodeoxyribonuclease V, gamma chain [K03583; EC 3.1.11.5]
